AGORA2 Escherichia coli DEC3B: Transport, periplasmatic (part 1 of 5)
Organism: Escherichia coli DEC3B
1141 reactions.

1. 1,5-Diaminopentane diffusion extracellular to periplasm
   1,5-Diaminopentane [extracellular space] ⇌ 1,5-Diaminopentane [periplasm]

2. Lysine/Cadaverine antiporter, periplasmatic
   1,5-Diaminopentane [cytosol] + proton [periplasm] + L-lysine [periplasm] ⇌ 1,5-Diaminopentane [periplasm] + proton [cytosol] + L-lysine [cytosol]

3. L-lysine reversible transport via proton symport, periplasmatic
   proton [periplasm] + L-lysine [periplasm] ⇌ proton [cytosol] + L-lysine [cytosol]

4. L-lysine transport out via proton antiport (cytoplasm to extracellular), periplasmatic
   proton [periplasm] + L-lysine [cytosol] → proton [cytosol] + L-lysine [periplasm]

5. L-lysine diffusion extracellular to periplasm
   L-lysine [extracellular space] ⇌ L-lysine [periplasm]

6. 1,5-Diaminopentane (cadaverine) export, periplasmatic
   1,5-Diaminopentane [cytosol] → 1,5-Diaminopentane [periplasm]

7. 1-hydroxy S-ibuprofen-glucuronide diffusion extracellular to periplasm
   1-hydroxy S-ibuprofen-glucuronide [extracellular space] ⇌ 1-hydroxy S-ibuprofen-glucuronide [periplasm]

8. Glucuronate transport in via proton symport (in),1-hydroxy S-ibuprofen-glucuronide, periplasmatic
   1-hydroxy S-ibuprofen-glucuronide [periplasm] + proton [periplasm] → 1-hydroxy S-ibuprofen-glucuronide [cytosol] + proton [cytosol]

9. beta-glucuronidase reaction product export,1-hydroxy S-ibuprofen, periplasmatic
   1-hydroxy S-ibuprofen [cytosol] → 1-hydroxy S-ibuprofen [periplasm]

10. 1-hydroxy S-ibuprofen diffusion extracellular to periplasm
   1-hydroxy S-ibuprofen [extracellular space] ⇌ 1-hydroxy S-ibuprofen [periplasm]

11. 1-OH-midazolam-glucuronide diffusion extracellular to periplasm
   1-OH-midazolam-glucuronide [extracellular space] ⇌ 1-OH-midazolam-glucuronide [periplasm]

12. Glucuronate transport in via proton symport 1-OH-midazolam-glucuronide, periplasmatic
   1-OH-midazolam-glucuronide [periplasm] + proton [periplasm] → 1-OH-midazolam-glucuronide [cytosol] + proton [cytosol]

13. beta-glucuronidase reaction product export 1-OH-midazolam, periplasmatic
   1-OH-midazolam [cytosol] → 1-OH-midazolam [periplasm]

14. 1-OH-midazolam diffusion extracellular to periplasm
   1-OH-midazolam [extracellular space] ⇌ 1-OH-midazolam [periplasm]

15. 2-Dehydro-3-deoxy-D-gluconate diffusion extracellular to periplasm
   2-Dehydro-3-deoxy-D-gluconate [extracellular space] ⇌ 2-Dehydro-3-deoxy-D-gluconate [periplasm]

16. 2-dehydro-3-deoxy-D-gluconate transport via proton symport, reversible, periplasmatic
   2-Dehydro-3-deoxy-D-gluconate [periplasm] + proton [periplasm] ⇌ 2-Dehydro-3-deoxy-D-gluconate [cytosol] + proton [cytosol]

17. 2-Demethylmenaquinone 8 diffusion extracellular to periplasm
   2-Demethylmenaquinone 8 [extracellular space] ⇌ 2-Demethylmenaquinone 8 [periplasm]

18. 2-Demethylmenaquinone 8 uptake via ABC transporter, periplasmatic
   2-Demethylmenaquinone 8 [periplasm] + ATP [cytosol] + Water [cytosol] → 2-Demethylmenaquinone 8 [cytosol] + ADP [cytosol] + proton [cytosol] + hydrogenphosphate [cytosol]

19. 2-hydroxy-atorvastatin-acyl-glucuronide diffusion extracellular to periplasm
   2-hydroxy-atorvastatin-acyl-glucuronide [extracellular space] ⇌ 2-hydroxy-atorvastatin-acyl-glucuronide [periplasm]

20. Glucuronate transport in via proton symport 2-hydroxy-atorvastatin-acyl-glucuronide, periplasmatic
   2-hydroxy-atorvastatin-acyl-glucuronide [periplasm] + proton [periplasm] → 2-hydroxy-atorvastatin-acyl-glucuronide [cytosol] + proton [cytosol]

21. beta-glucuronidase reaction product export 2-hydroxy-atorvastatin-acid / ortho-hydroxy-atorvastatin acid, periplasmatic
   2-hydroxy-atorvastatin-acid / ortho-hydroxy-atorvastatin acid [cytosol] → 2-hydroxy-atorvastatin-acid / ortho-hydroxy-atorvastatin acid [periplasm]

22. 2-hydroxy-atorvastatin-acid / ortho-hydroxy-atorvastatin acid diffusion extracellular to periplasm
   2-hydroxy-atorvastatin-acid / ortho-hydroxy-atorvastatin acid [extracellular space] ⇌ 2-hydroxy-atorvastatin-acid / ortho-hydroxy-atorvastatin acid [periplasm]

23. 2-hydroxy-atorvastatin-lactone-glucuronide diffusion extracellular to periplasm
   2-hydroxy-atorvastatin-lactone-glucuronide [extracellular space] ⇌ 2-hydroxy-atorvastatin-lactone-glucuronide [periplasm]

24. Glucuronate transport in via proton symport 2-hydroxy-atorvastatin-lactone-glucuronide, periplasmatic
   2-hydroxy-atorvastatin-lactone-glucuronide [periplasm] + proton [periplasm] → 2-hydroxy-atorvastatin-lactone-glucuronide [cytosol] + proton [cytosol]

25. beta-glucuronidase reaction product export 2-hydroxy-atorvastatin-lactone / ortho-hydroxy-atorvastatin lactone, periplasmatic
   2-hydroxy-atorvastatin-lactone / ortho-hydroxy-atorvastatin lactone [cytosol] → 2-hydroxy-atorvastatin-lactone / ortho-hydroxy-atorvastatin lactone [periplasm]

26. 2-hydroxy-atorvastatin-lactone / ortho-hydroxy-atorvastatin lactone diffusion extracellular to periplasm
   2-hydroxy-atorvastatin-lactone / ortho-hydroxy-atorvastatin lactone [extracellular space] ⇌ 2-hydroxy-atorvastatin-lactone / ortho-hydroxy-atorvastatin lactone [periplasm]

27. 2-hydroxy S-ibuprofen-glucuronide diffusion extracellular to periplasm
   2-hydroxy S-ibuprofen-glucuronide [extracellular space] ⇌ 2-hydroxy S-ibuprofen-glucuronide [periplasm]

28. Glucuronate transport in via proton symport (in),2-hydroxy S-ibuprofen-glucuronide, periplasmatic
   2-hydroxy S-ibuprofen-glucuronide [periplasm] + proton [periplasm] → 2-hydroxy S-ibuprofen-glucuronide [cytosol] + proton [cytosol]

29. beta-glucuronidase reaction product export,2-hydroxy-S-ibuprofen, periplasmatic
   2-hydroxy-S-ibuprofen [cytosol] → 2-hydroxy-S-ibuprofen [periplasm]

30. 2-hydroxy-S-ibuprofen diffusion extracellular to periplasm
   2-hydroxy-S-ibuprofen [extracellular space] ⇌ 2-hydroxy-S-ibuprofen [periplasm]

31. 2-Oxobutanoate diffusion extracellular to periplasm
   2-Oxobutanoate [extracellular space] ⇌ 2-Oxobutanoate [periplasm]

32. 2-Oxobutanoate transport via proton symport, reversible, periplasmatic
   2-Oxobutanoate [periplasm] + proton [periplasm] ⇌ 2-Oxobutanoate [cytosol] + proton [cytosol]

33. 2-Hydroxy Carbamazepine Glucuronide diffusion extracellular to periplasm
   2-Hydroxy Carbamazepine Glucuronide [extracellular space] ⇌ 2-Hydroxy Carbamazepine Glucuronide [periplasm]

34. Glucuronate transport in via proton symport 2-Hydroxy Carbamazepine Glucuronide, periplasmatic
   2-Hydroxy Carbamazepine Glucuronide [periplasm] + proton [periplasm] → 2-Hydroxy Carbamazepine Glucuronide [cytosol] + proton [cytosol]

35. beta-glucuronidase reaction product export 2-Hydroxycarbamazepine, periplasmatic
   2-Hydroxycarbamazepine [cytosol] → 2-Hydroxycarbamazepine [periplasm]

36. 2-Hydroxycarbamazepine diffusion extracellular to periplasm
   2-Hydroxycarbamazepine [extracellular space] ⇌ 2-Hydroxycarbamazepine [periplasm]

37. 2-Hydroxymetronidazole Glucuronide diffusion extracellular to periplasm
   2-Hydroxymetronidazole Glucuronide [extracellular space] ⇌ 2-Hydroxymetronidazole Glucuronide [periplasm]

38. Glucuronate transport in via proton symport 2-Hydroxymetronidazole Glucuronide, periplasmatic
   2-Hydroxymetronidazole Glucuronide [periplasm] + proton [periplasm] → 2-Hydroxymetronidazole Glucuronide [cytosol] + proton [cytosol]

39. beta-glucuronidase reaction product export 2-Hydroxymetronidazole, periplasmatic
   2-Hydroxymetronidazole [cytosol] → 2-Hydroxymetronidazole [periplasm]

40. 2-Hydroxymetronidazole diffusion extracellular to periplasm
   2-Hydroxymetronidazole [extracellular space] ⇌ 2-Hydroxymetronidazole [periplasm]

41. L-dopa diffusion extracellular to periplasm
   L-dopa [extracellular space] ⇌ L-dopa [periplasm]

42. L-Dopa/Dopamine antiport, periplasmatic
   L-dopa [periplasm] + Dopamine [cytosol] ⇌ L-dopa [cytosol] + Dopamine [periplasm]

43. Dopamine diffusion extracellular to periplasm
   Dopamine [extracellular space] ⇌ Dopamine [periplasm]

44. 3-hydroxy S-ibuprofen-glucuronide diffusion extracellular to periplasm
   3-hydroxy S-ibuprofen-glucuronide [extracellular space] ⇌ 3-hydroxy S-ibuprofen-glucuronide [periplasm]

45. Glucuronate transport in via proton symport (in),3-hydroxy S-ibuprofen-glucuronide, periplasmatic
   3-hydroxy S-ibuprofen-glucuronide [periplasm] + proton [periplasm] → 3-hydroxy S-ibuprofen-glucuronide [cytosol] + proton [cytosol]

46. beta-glucuronidase reaction product export,3-hydroxy S-ibuprofen, periplasmatic
   3-hydroxy S-ibuprofen [cytosol] → 3-hydroxy S-ibuprofen [periplasm]

47. 3-hydroxy S-ibuprofen diffusion extracellular to periplasm
   3-hydroxy S-ibuprofen [extracellular space] ⇌ 3-hydroxy S-ibuprofen [periplasm]

48. beta-glucuronidase reaction product export 3-methoxy-acetaminophen, periplasmatic
   3-methoxy-acetaminophen [cytosol] → 3-methoxy-acetaminophen [periplasm]

49. 3-methoxy-acetaminophen diffusion extracellular to periplasm
   3-methoxy-acetaminophen [extracellular space] ⇌ 3-methoxy-acetaminophen [periplasm]

50. 3-Hydroxy Carbamazepine Glucuronide diffusion extracellular to periplasm
   3-Hydroxy Carbamazepine Glucuronide [extracellular space] ⇌ 3-Hydroxy Carbamazepine Glucuronide [periplasm]

51. Glucuronate transport in via proton symport 3-Hydroxy Carbamazepine Glucuronide, periplasmatic
   3-Hydroxy Carbamazepine Glucuronide [periplasm] + proton [periplasm] → 3-Hydroxy Carbamazepine Glucuronide [cytosol] + proton [cytosol]

52. beta-glucuronidase reaction product export 3-Hydroxycarbamazepine, periplasmatic
   3-Hydroxycarbamazepine [cytosol] → 3-Hydroxycarbamazepine [periplasm]

53. 3-Hydroxycarbamazepine diffusion extracellular to periplasm
   3-Hydroxycarbamazepine [extracellular space] ⇌ 3-Hydroxycarbamazepine [periplasm]

54. 3-Hydroxydesloratadine Glucuronide diffusion extracellular to periplasm
   3-Hydroxydesloratadine Glucuronide [extracellular space] ⇌ 3-Hydroxydesloratadine Glucuronide [periplasm]

55. Glucuronate transport in via proton symport 3-Hydroxydesloratadine Glucuronide, periplasmatic
   3-Hydroxydesloratadine Glucuronide [periplasm] + proton [periplasm] → 3-Hydroxydesloratadine Glucuronide [cytosol] + proton [cytosol]

56. beta-glucuronidase reaction product export 3-Hydroxydesloratadine, periplasmatic
   3-Hydroxydesloratadine [cytosol] → 3-Hydroxydesloratadine [periplasm]

57. 3-Hydroxydesloratadine diffusion extracellular to periplasm
   3-Hydroxydesloratadine [extracellular space] ⇌ 3-Hydroxydesloratadine [periplasm]

58. 3-Hydroxy N-Desethylamiodarone Glucuronide (3-Hydroxy_MDEA_Glc) (M15) diffusion extracellular to periplasm
   3-Hydroxy N-Desethylamiodarone Glucuronide (3-Hydroxy_MDEA_Glc) (M15) [extracellular space] ⇌ 3-Hydroxy N-Desethylamiodarone Glucuronide (3-Hydroxy_MDEA_Glc) (M15) [periplasm]

59. Glucuronate transport in via proton symport 3-Hydroxy N-Desethylamiodarone Glucuronide (3-Hydroxy_MDEA_Glc) (M15), periplasmatic
   3-Hydroxy N-Desethylamiodarone Glucuronide (3-Hydroxy_MDEA_Glc) (M15) [periplasm] + proton [periplasm] → 3-Hydroxy N-Desethylamiodarone Glucuronide (3-Hydroxy_MDEA_Glc) (M15) [cytosol] + proton [cytosol]

60. beta-glucuronidase reaction product export 3-Hydroxy N-Desethylamiodarone (3-Hydroxy_MDEA) (M8), periplasmatic
   3-Hydroxy N-Desethylamiodarone (3-Hydroxy_MDEA) (M8) [cytosol] → 3-Hydroxy N-Desethylamiodarone (3-Hydroxy_MDEA) (M8) [periplasm]

61. 3-Hydroxy N-Desethylamiodarone (3-Hydroxy_MDEA) (M8) diffusion extracellular to periplasm
   3-Hydroxy N-Desethylamiodarone (3-Hydroxy_MDEA) (M8) [extracellular space] ⇌ 3-Hydroxy N-Desethylamiodarone (3-Hydroxy_MDEA) (M8) [periplasm]

62. 3-Hydroxymorphinan O-Glucuronide diffusion extracellular to periplasm
   3-Hydroxymorphinan O-Glucuronide [extracellular space] ⇌ 3-Hydroxymorphinan O-Glucuronide [periplasm]

63. Glucuronate transport in via proton symport 3-Hydroxymorphinan O-Glucuronide, periplasmatic
   3-Hydroxymorphinan O-Glucuronide [periplasm] + proton [periplasm] → 3-Hydroxymorphinan O-Glucuronide [cytosol] + proton [cytosol]

64. beta-glucuronidase reaction product export 3-Hydroxymorphinan, periplasmatic
   3-Hydroxymorphinan [cytosol] → 3-Hydroxymorphinan [periplasm]

65. 3-Hydroxymorphinan diffusion extracellular to periplasm
   3-Hydroxymorphinan [extracellular space] ⇌ 3-Hydroxymorphinan [periplasm]

66. 4-Aminobutanoate diffusion extracellular to periplasm
   4-Aminobutanoate [extracellular space] ⇌ 4-Aminobutanoate [periplasm]

67. 4-aminobutyrate reversible transport in via proton symport, irreversible, periplasmatic
   4-Aminobutanoate [periplasm] + proton [periplasm] → 4-Aminobutanoate [cytosol] + proton [cytosol]

68. 4-aminobutyrate/glutamate antiport, periplasmatic
   4-Aminobutanoate [cytosol] + L-glutamate [periplasm] ⇌ 4-Aminobutanoate [periplasm] + L-glutamate [cytosol]

69. 4-Aminobenzoate diffusion extracellular to periplasm
   4-Aminobenzoate [extracellular space] ⇌ 4-Aminobenzoate [periplasm]

70. 4-aminobenzoic acid transport via proton symport, periplasmatic
   4-Aminobenzoate [periplasm] + proton [periplasm] → 4-Aminobenzoate [cytosol] + proton [cytosol]

71. 4-Dehydroxytempol 1-O-Glucuronide diffusion extracellular to periplasm
   4-Dehydroxytempol 1-O-Glucuronide [extracellular space] ⇌ 4-Dehydroxytempol 1-O-Glucuronide [periplasm]

72. Glucuronate transport in via proton symport 4-Dehydroxytempol 1-O-Glucuronide, periplasmatic
   4-Dehydroxytempol 1-O-Glucuronide [periplasm] + proton [periplasm] → 4-Dehydroxytempol 1-O-Glucuronide [cytosol] + proton [cytosol]

73. beta-glucuronidase reaction product export 4-Dehydroxytempol, periplasmatic
   4-Dehydroxytempol [cytosol] → 4-Dehydroxytempol [periplasm]

74. 4-Dehydroxytempol diffusion extracellular to periplasm
   4-Dehydroxytempol [extracellular space] ⇌ 4-Dehydroxytempol [periplasm]

75. 4-OH-midazolam-glucuronide diffusion extracellular to periplasm
   4-OH-midazolam-glucuronide [extracellular space] ⇌ 4-OH-midazolam-glucuronide [periplasm]

76. Glucuronate transport in via proton symport 4-OH-midazolam-glucuronide, periplasmatic
   4-OH-midazolam-glucuronide [periplasm] + proton [periplasm] → 4-OH-midazolam-glucuronide [cytosol] + proton [cytosol]

77. beta-glucuronidase reaction product export 4-OH-midazolam, periplasmatic
   4-OH-midazolam [cytosol] → 4-OH-midazolam [periplasm]

78. 4-OH-midazolam diffusion extracellular to periplasm
   4-OH-midazolam [extracellular space] ⇌ 4-OH-midazolam [periplasm]

79. 4-Hydroxydiclofenac Glucuronide diffusion extracellular to periplasm
   4-Hydroxydiclofenac Glucuronide [extracellular space] ⇌ 4-Hydroxydiclofenac Glucuronide [periplasm]

80. Glucuronate transport in via proton symport 4-Hydroxydiclofenac Glucuronide, periplasmatic
   4-Hydroxydiclofenac Glucuronide [periplasm] + proton [periplasm] → 4-Hydroxydiclofenac Glucuronide [cytosol] + proton [cytosol]

81. beta-glucuronidase reaction product export 4-Hydroxydiclofenac, periplasmatic
   4-Hydroxydiclofenac [cytosol] → 4-Hydroxydiclofenac [periplasm]

82. 4-Hydroxydiclofenac diffusion extracellular to periplasm
   4-Hydroxydiclofenac [extracellular space] ⇌ 4-Hydroxydiclofenac [periplasm]

83. 4-Hydroxybenzyl Ketoprofen Glucuronide diffusion extracellular to periplasm
   4-Hydroxybenzyl Ketoprofen Glucuronide [extracellular space] ⇌ 4-Hydroxybenzyl Ketoprofen Glucuronide [periplasm]

84. Glucuronate transport in via proton symport 4-Hydroxybenzyl Ketoprofen Glucuronide, periplasmatic
   4-Hydroxybenzyl Ketoprofen Glucuronide [periplasm] + proton [periplasm] → 4-Hydroxybenzyl Ketoprofen Glucuronide [cytosol] + proton [cytosol]

85. beta-glucuronidase reaction product export 4-Hydroxybenzyl Ketoprofen, periplasmatic
   4-Hydroxybenzyl Ketoprofen [cytosol] → 4-Hydroxybenzyl Ketoprofen [periplasm]

86. 4-Hydroxybenzyl Ketoprofen diffusion extracellular to periplasm
   4-Hydroxybenzyl Ketoprofen [extracellular space] ⇌ 4-Hydroxybenzyl Ketoprofen [periplasm]

87. 4-Hydroxy Levamisole Glucuronide diffusion extracellular to periplasm
   4-Hydroxy Levamisole Glucuronide [extracellular space] ⇌ 4-Hydroxy Levamisole Glucuronide [periplasm]

88. Glucuronate transport in via proton symport 4-Hydroxy Levamisole Glucuronide, periplasmatic
   4-Hydroxy Levamisole Glucuronide [periplasm] + proton [periplasm] → 4-Hydroxy Levamisole Glucuronide [cytosol] + proton [cytosol]

89. beta-glucuronidase reaction product export 4-Hydroxy Levamisole (M1), periplasmatic
   4-Hydroxy Levamisole (M1) [cytosol] → 4-Hydroxy Levamisole (M1) [periplasm]

90. 4-Hydroxy Levamisole (M1) diffusion extracellular to periplasm
   4-Hydroxy Levamisole (M1) [extracellular space] ⇌ 4-Hydroxy Levamisole (M1) [periplasm]

91. 4-Hydroxymethamphetamine Glucuronide diffusion extracellular to periplasm
   4-Hydroxymethamphetamine Glucuronide [extracellular space] ⇌ 4-Hydroxymethamphetamine Glucuronide [periplasm]

92. Glucuronate transport in via proton symport 4-Hydroxymethamphetamine Glucuronide, periplasmatic
   4-Hydroxymethamphetamine Glucuronide [periplasm] + proton [periplasm] → 4-Hydroxymethamphetamine Glucuronide [cytosol] + proton [cytosol]

93. beta-glucuronidase reaction product export 4-Hydroxymethamphetamine, periplasmatic
   4-Hydroxymethamphetamine [cytosol] → 4-Hydroxymethamphetamine [periplasm]

94. 4-Hydroxymethamphetamine diffusion extracellular to periplasm
   4-Hydroxymethamphetamine [extracellular space] ⇌ 4-Hydroxymethamphetamine [periplasm]

95. 4-Hydroxypropranolol Glucuronide diffusion extracellular to periplasm
   4-Hydroxypropranolol Glucuronide [extracellular space] ⇌ 4-Hydroxypropranolol Glucuronide [periplasm]

96. Glucuronate transport in via proton symport 4-Hydroxypropranolol Glucuronide, periplasmatic
   4-Hydroxypropranolol Glucuronide [periplasm] + proton [periplasm] → 4-Hydroxypropranolol Glucuronide [cytosol] + proton [cytosol]

97. beta-glucuronidase reaction product export 4-Hydroxypropanolol, periplasmatic
   4-Hydroxypropanolol [cytosol] → 4-Hydroxypropanolol [periplasm]

98. 4-Hydroxypropanolol diffusion extracellular to periplasm
   4-Hydroxypropanolol [extracellular space] ⇌ 4-Hydroxypropanolol [periplasm]

99. 4-Hydroxy Triazolam Glucuronide diffusion extracellular to periplasm
   4-Hydroxy Triazolam Glucuronide [extracellular space] ⇌ 4-Hydroxy Triazolam Glucuronide [periplasm]

100. Glucuronate transport in via proton symport 4-Hydroxy Triazolam Glucuronide, periplasmatic
   4-Hydroxy Triazolam Glucuronide [periplasm] + proton [periplasm] → 4-Hydroxy Triazolam Glucuronide [cytosol] + proton [cytosol]

101. beta-glucuronidase reaction product export 4-Hydroxytriazolam, periplasmatic
   4-Hydroxytriazolam [cytosol] → 4-Hydroxytriazolam [periplasm]

102. 4-Hydroxytriazolam diffusion extracellular to periplasm
   4-Hydroxytriazolam [extracellular space] ⇌ 4-Hydroxytriazolam [periplasm]

103. 4-Hydroxyvoriconazole Glucuronide diffusion extracellular to periplasm
   4-Hydroxyvoriconazole Glucuronide [extracellular space] ⇌ 4-Hydroxyvoriconazole Glucuronide [periplasm]

104. Glucuronate transport in via proton symport 4-Hydroxyvoriconazole Glucuronide, periplasmatic
   4-Hydroxyvoriconazole Glucuronide [periplasm] + proton [periplasm] → 4-Hydroxyvoriconazole Glucuronide [cytosol] + proton [cytosol]

105. beta-glucuronidase reaction product export 4-Hydroxyvoriconazole, periplasmatic
   4-Hydroxyvoriconazole [cytosol] → 4-Hydroxyvoriconazole [periplasm]

106. 4-Hydroxyvoriconazole diffusion extracellular to periplasm
   4-Hydroxyvoriconazole [extracellular space] ⇌ 4-Hydroxyvoriconazole [periplasm]

107. 5-aminosalicylic acid (Mesalamine) diffusion extracellular to periplasm
   5-Aminosalicylic Acid (Mesalamine) [extracellular space] ⇌ 5-Aminosalicylic Acid (Mesalamine) [periplasm]

108. 5-aminosalicylic acid permease, periplasmatic
   5-Aminosalicylic Acid (Mesalamine) [periplasm] ⇌ 5-Aminosalicylic Acid (Mesalamine) [cytosol]

109. 5-Fluorouracil diffusion extracellular to periplasm
   5-Fluorouracil [extracellular space] ⇌ 5-Fluorouracil [periplasm]

110. 5-Fluorouracil transport via Faciliated Diffusion, periplasmatic
   5-Fluorouracil [periplasm] ⇌ 5-Fluorouracil [cytosol]

111. 5-Methyltetrahydrofolate diffusion extracellular to periplasm
   5-Methyltetrahydrofolate [extracellular space] ⇌ 5-Methyltetrahydrofolate [periplasm]

112. 5-hydroxy-fluvastatin-glucuronide diffusion extracellular to periplasm
   5-hydroxy-fluvastatin-glucuronide [extracellular space] ⇌ 5-hydroxy-fluvastatin-glucuronide [periplasm]

113. Glucuronate transport in via proton symport 5-hydroxy-fluvastatin-glucuronide, periplasmatic
   5-hydroxy-fluvastatin-glucuronide [periplasm] + proton [periplasm] → 5-hydroxy-fluvastatin-glucuronide [cytosol] + proton [cytosol]

114. beta-glucuronidase reaction product export 5-hydroxy-fluvastatin, periplasmatic
   5-hydroxy-fluvastatin [cytosol] → 5-hydroxy-fluvastatin [periplasm]

115. 5-hydroxy-fluvastatin diffusion extracellular to periplasm
   5-hydroxy-fluvastatin [extracellular space] ⇌ 5-hydroxy-fluvastatin [periplasm]

116. 5-Hydroxy-Sulfapyridine-O-Glucuronide diffusion extracellular to periplasm
   5-Hydroxy-Sulfapyridine-O-Glucuronide [extracellular space] ⇌ 5-Hydroxy-Sulfapyridine-O-Glucuronide [periplasm]

117. Glucuronate transport in via proton symport 5-Hydroxy-Sulfapyridine-O-Glucuronide, periplasmatic
   5-Hydroxy-Sulfapyridine-O-Glucuronide [periplasm] + proton [periplasm] → 5-Hydroxy-Sulfapyridine-O-Glucuronide [cytosol] + proton [cytosol]

118. beta-glucuronidase reaction product export 5-Hydroxy-Sulfapyridine, periplasmatic
   5-Hydroxy-Sulfapyridine [cytosol] → 5-Hydroxy-Sulfapyridine [periplasm]

119. 5-Hydroxy-Sulfapyridine diffusion extracellular to periplasm
   5-Hydroxy-Sulfapyridine [extracellular space] ⇌ 5-Hydroxy-Sulfapyridine [periplasm]

120. 6-beta-OH-gliclazide-glucuronide diffusion extracellular to periplasm
   6-beta-OH-gliclazide-glucuronide [extracellular space] ⇌ 6-beta-OH-gliclazide-glucuronide [periplasm]

121. Glucuronate transport in via proton symport 6-beta-OH-gliclazide-glucuronide, periplasmatic
   6-beta-OH-gliclazide-glucuronide [periplasm] + proton [periplasm] → 6-beta-OH-gliclazide-glucuronide [cytosol] + proton [cytosol]

122. beta-glucuronidase reaction product export 6-beta-OH-gliclazide, periplasmatic
   6-beta-OH-gliclazide [cytosol] → 6-beta-OH-gliclazide [periplasm]

123. 6-beta-OH-gliclazide diffusion extracellular to periplasm
   6-beta-OH-gliclazide [extracellular space] ⇌ 6-beta-OH-gliclazide [periplasm]

124. 6-hydroxy-fluvastatin-glucuronide diffusion extracellular to periplasm
   6-hydroxy-fluvastatin-glucuronide [extracellular space] ⇌ 6-hydroxy-fluvastatin-glucuronide [periplasm]

125. Glucuronate transport in via proton symport 6-hydroxy-fluvastatin-glucuronide, periplasmatic
   6-hydroxy-fluvastatin-glucuronide [periplasm] + proton [periplasm] → 6-hydroxy-fluvastatin-glucuronide [cytosol] + proton [cytosol]

126. beta-glucuronidase reaction product export 6-hydroxy-fluvastatin, periplasmatic
   6-hydroxy-fluvastatin [cytosol] → 6-hydroxy-fluvastatin [periplasm]

127. 6-hydroxy-fluvastatin diffusion extracellular to periplasm
   6-hydroxy-fluvastatin [extracellular space] ⇌ 6-hydroxy-fluvastatin [periplasm]

128. 7-Aminoclonazepam diffusion extracellular to periplasm
   7-Aminoclonazepam [extracellular space] ⇌ 7-Aminoclonazepam [periplasm]

129. 7-beta-OH-gliclazide-glucuronide diffusion extracellular to periplasm
   7-beta-OH-gliclazide-glucuronide [extracellular space] ⇌ 7-beta-OH-gliclazide-glucuronide [periplasm]

130. Glucuronate transport in via proton symport (in),7-beta-OH-gliclazide-glucuronide, periplasmatic
   7-beta-OH-gliclazide-glucuronide [periplasm] + proton [periplasm] → 7-beta-OH-gliclazide-glucuronide [cytosol] + proton [cytosol]

131. beta-glucuronidase reaction product export,7-beta-OH-gliclazide, periplasmatic
   7-beta-OH-gliclazide [cytosol] → 7-beta-OH-gliclazide [periplasm]

132. 7-beta-OH-gliclazide diffusion extracellular to periplasm
   7-beta-OH-gliclazide [extracellular space] ⇌ 7-beta-OH-gliclazide [periplasm]

133. 7-Dehydrochenodeoxycholate diffusion extracellular to periplasm
   7-Dehydrochenodeoxycholate [extracellular space] ⇌ 7-Dehydrochenodeoxycholate [periplasm]

134. 3alpha,12alpha-Dihydroxy-7-oxo-5beta-cholanate diffusion extracellular to periplasm
   3alpha,12alpha-Dihydroxy-7-oxo-5beta-cholanate [extracellular space] ⇌ 3alpha,12alpha-Dihydroxy-7-oxo-5beta-cholanate [periplasm]

135. Bile acid transport, 7-Dehydrocholate, periplasmatic
   3alpha,12alpha-Dihydroxy-7-oxo-5beta-cholanate [periplasm] + proton [periplasm] ⇌ 3alpha,12alpha-Dihydroxy-7-oxo-5beta-cholanate [cytosol] + proton [cytosol]

136. 7-hydroxy-Efavirenz Glucuronide diffusion extracellular to periplasm
   7-hydroxy-Efavirenz Glucuronide [extracellular space] ⇌ 7-hydroxy-Efavirenz Glucuronide [periplasm]

137. Glucuronate transport in via proton symport 7-hydroxy-Efavirenz Glucuronide, periplasmatic
   7-hydroxy-Efavirenz Glucuronide [periplasm] + proton [periplasm] → 7-hydroxy-Efavirenz Glucuronide [cytosol] + proton [cytosol]

138. beta-glucuronidase reaction product export 7-hydroxy-Efavirenz, periplasmatic
   7-hydroxy-Efavirenz [cytosol] → 7-hydroxy-Efavirenz [periplasm]

139. 7-hydroxy-Efavirenz diffusion extracellular to periplasm
   7-hydroxy-Efavirenz [extracellular space] ⇌ 7-hydroxy-Efavirenz [periplasm]

140. 8,14-Dihydroxyefavirenz Glucuronide diffusion extracellular to periplasm
   8,14-Dihydroxyefavirenz Glucuronide [extracellular space] ⇌ 8,14-Dihydroxyefavirenz Glucuronide [periplasm]

141. Glucuronate transport in via proton symport 8 14-Dihydroxyefavirenz Glucuronide, periplasmatic
   8,14-Dihydroxyefavirenz Glucuronide [periplasm] + proton [periplasm] → 8,14-Dihydroxyefavirenz Glucuronide [cytosol] + proton [cytosol]

142. beta-glucuronidase reaction product export 8 14-Dihydroxyefavirenz, periplasmatic
   8,14-Dihydroxyefavirenz [cytosol] → 8,14-Dihydroxyefavirenz [periplasm]

143. 8,14-Dihydroxyefavirenz diffusion extracellular to periplasm
   8,14-Dihydroxyefavirenz [extracellular space] ⇌ 8,14-Dihydroxyefavirenz [periplasm]

144. 8-hydroxy-Efavirenz Glucuronide diffusion extracellular to periplasm
   8-hydroxy-Efavirenz Glucuronide [extracellular space] ⇌ 8-hydroxy-Efavirenz Glucuronide [periplasm]

145. Glucuronate transport in via proton symport 8-hydroxy-Efavirenz Glucuronide, periplasmatic
   8-hydroxy-Efavirenz Glucuronide [periplasm] + proton [periplasm] → 8-hydroxy-Efavirenz Glucuronide [cytosol] + proton [cytosol]

146. beta-glucuronidase reaction product export 8-hydroxy-Efavirenz, periplasmatic
   8-hydroxy-Efavirenz [cytosol] → 8-hydroxy-Efavirenz [periplasm]

147. 8-hydroxy-Efavirenz diffusion extracellular to periplasm
   8-hydroxy-Efavirenz [extracellular space] ⇌ 8-hydroxy-Efavirenz [periplasm]

148. N-Acetyl-5-Aminosalicylic Acid permease, periplasmatic
   N-Acetyl-5-Aminosalicylic Acid [cytosol] ⇌ N-Acetyl-5-Aminosalicylic Acid [periplasm]

149. N-Acetyl-5-Aminosalicylic Acid diffusion extracellular to periplasm
   N-Acetyl-5-Aminosalicylic Acid [extracellular space] ⇌ N-Acetyl-5-Aminosalicylic Acid [periplasm]

150. acetaldehyde diffusion extracellular to periplasm
   Acetaldehyde [extracellular space] ⇌ Acetaldehyde [periplasm]

151. Acetaldehyde Reversible Transport, periplasmatic
   Acetaldehyde [periplasm] ⇌ Acetaldehyde [cytosol]

152. N-acetyl-D-glucosamine diffusion extracellular to periplasm
   N-acetyl-D-glucosamine [extracellular space] ⇌ N-acetyl-D-glucosamine [periplasm]

153. N-Acetyl-D-glucosamine transport via PEP:Pyr PTS, periplasmatic
   N-acetyl-D-glucosamine [periplasm] + Phosphoenolpyruvate [cytosol] → N-acetyl-D-glucosamine 6-phosphate(2-) [cytosol] + Pyruvate [cytosol]

154. N-Acetylisoniazid permease, periplasmatic
   N-Acetylisoniazid [cytosol] ⇌ N-Acetylisoniazid [periplasm]

155. N-Acetylisoniazid diffusion extracellular to periplasm
   N-Acetylisoniazid [extracellular space] ⇌ N-Acetylisoniazid [periplasm]

156. Acetaminophen glucuronide diffusion extracellular to periplasm
   Acetaminophen glucuronide [extracellular space] ⇌ Acetaminophen glucuronide [periplasm]

157. Glucuronate transport in via proton symport Acetaminophen glucuronide, periplasmatic
   Acetaminophen glucuronide [periplasm] + proton [periplasm] → Acetaminophen glucuronide [cytosol] + proton [cytosol]

158. Acetaminophen Glucuronide diffusion extracellular to periplasm
   Acetaminophen Glucuronide [extracellular space] ⇌ Acetaminophen Glucuronide [periplasm]

159. Glucuronate transport in via proton symport Acetaminophen Glucuronide, periplasmatic
   Acetaminophen Glucuronide [periplasm] + proton [periplasm] → Acetaminophen Glucuronide [cytosol] + proton [cytosol]

160. beta-glucuronidase reaction product export Acetaminophen, periplasmatic
   acetaminophen/ paracetamol [cytosol] → acetaminophen/ paracetamol [periplasm]

161. acetaminophen/ paracetamol diffusion extracellular to periplasm
   acetaminophen/ paracetamol [extracellular space] ⇌ acetaminophen/ paracetamol [periplasm]

162. Acetyl 4-Aminobenzoylglycine Glucuronide diffusion extracellular to periplasm
   Acetyl 4-Aminobenzoylglycine Glucuronide [extracellular space] ⇌ Acetyl 4-Aminobenzoylglycine Glucuronide [periplasm]

163. Glucuronate transport in via proton symport Acetyl 4-Aminobenzoylglycine Glucuronide, periplasmatic
   Acetyl 4-Aminobenzoylglycine Glucuronide [periplasm] + proton [periplasm] → Acetyl 4-Aminobenzoylglycine Glucuronide [cytosol] + proton [cytosol]

164. beta-glucuronidase reaction product export Acetyl 4-Aminobenzoylglycine, periplasmatic
   Acetyl 4-Aminobenzoylglycine [cytosol] → Acetyl 4-Aminobenzoylglycine [periplasm]

165. Acetyl 4-Aminobenzoylglycine diffusion extracellular to periplasm
   Acetyl 4-Aminobenzoylglycine [extracellular space] ⇌ Acetyl 4-Aminobenzoylglycine [periplasm]

166. acetate diffusion extracellular to periplasm
   Acetate [extracellular space] ⇌ Acetate [periplasm]

167. acetate transporter, periplasmatic
   Acetate [periplasm] ⇌ Acetate [cytosol]

168. Adenosine diffusion extracellular to periplasm
   Adenosine [extracellular space] ⇌ Adenosine [periplasm]

169. Adenosine Transport Cnt3, periplasmatic
   Adenosine [periplasm] + proton [periplasm] ⇌ Adenosine [cytosol] + proton [cytosol]

170. Adenosylcobalamin diffusion extracellular to periplasm
   Adenosylcobalamin [extracellular space] ⇌ Adenosylcobalamin [periplasm]

171. Adenosylcobalamin transport via ABC system, periplasmatic
   Adenosylcobalamin [periplasm] + ATP [cytosol] + Water [cytosol] → Adenosylcobalamin [cytosol] + ADP [cytosol] + proton [cytosol] + hydrogenphosphate [cytosol]

172. Release of B12 by SIMPle Diffusion, periplasmatic
   Adenosylcobalamin [cytosol] → Adenosylcobalamin [periplasm]

173. 2-Oxoglutarate diffusion extracellular to periplasm
   2-Oxoglutarate [extracellular space] ⇌ 2-Oxoglutarate [periplasm]

174. 2-oxoglutarate reversible transport via symport, periplasmatic
   2-Oxoglutarate [periplasm] + proton [periplasm] ⇌ 2-Oxoglutarate [cytosol] + proton [cytosol]

175. L-alanyl-L-aspartate diffusion extracellular to periplasm
   L-alanyl-L-aspartate [extracellular space] ⇌ L-alanyl-L-aspartate [periplasm]

176. L-alanyl-L-aspartate transport via ABC system, periplasmatic
   L-alanyl-L-aspartate [periplasm] + ATP [cytosol] + Water [cytosol] → ADP [cytosol] + L-alanyl-L-aspartate [cytosol] + proton [cytosol] + hydrogenphosphate [cytosol]

177. L-alanyl-L-glutamine diffusion extracellular to periplasm
   L-alanyl-L-glutamine [extracellular space] ⇌ L-alanyl-L-glutamine [periplasm]

178. L-alanyl-L-glutamine transport via ABC system, periplasmatic
   L-alanyl-L-glutamine [periplasm] + ATP [cytosol] + Water [cytosol] → ADP [cytosol] + L-alanyl-L-glutamine [cytosol] + proton [cytosol] + hydrogenphosphate [cytosol]

179. L-alanyl-L-glutamate diffusion extracellular to periplasm
   L-alanyl-L-glutamate [extracellular space] ⇌ L-alanyl-L-glutamate [periplasm]

180. L-alanyl-L-glutamate transport via ABC system, periplasmatic
   L-alanyl-L-glutamate [periplasm] + ATP [cytosol] + Water [cytosol] → ADP [cytosol] + L-alanyl-L-glutamate [cytosol] + proton [cytosol] + hydrogenphosphate [cytosol]

181. L-alanylglycine diffusion extracellular to periplasm
   L-alanylglycine [extracellular space] ⇌ L-alanylglycine [periplasm]

182. L-alanylglycine transport via ABC system, periplasmatic
   L-alanylglycine [periplasm] + ATP [cytosol] + Water [cytosol] → ADP [cytosol] + L-alanylglycine [cytosol] + proton [cytosol] + hydrogenphosphate [cytosol]

183. L-alanyl-L-histidine diffusion extracellular to periplasm
   L-alanyl-L-histidine [extracellular space] ⇌ L-alanyl-L-histidine [periplasm]

184. L-alanyl-L-histidine transport via ABC system, periplasmatic
   L-alanyl-L-histidine [periplasm] + ATP [cytosol] + Water [cytosol] → ADP [cytosol] + L-alanyl-L-histidine [cytosol] + proton [cytosol] + hydrogenphosphate [cytosol]

185. L-alanyl-L-leucine diffusion extracellular to periplasm
   L-alanyl-L-leucine [extracellular space] ⇌ L-alanyl-L-leucine [periplasm]

186. L-alanyl-L-leucine transport via ABC system, periplasmatic
   L-alanyl-L-leucine [periplasm] + ATP [cytosol] + Water [cytosol] → ADP [cytosol] + L-alanyl-L-leucine [cytosol] + proton [cytosol] + hydrogenphosphate [cytosol]

187. L-alanyl-L-threonine diffusion extracellular to periplasm
   L-alanyl-L-threonine [extracellular space] ⇌ L-alanyl-L-threonine [periplasm]

188. L-alanyl-L-threonine transport via ABC system, periplasmatic
   L-alanyl-L-threonine [periplasm] + ATP [cytosol] + Water [cytosol] → ADP [cytosol] + L-alanyl-L-threonine [cytosol] + proton [cytosol] + hydrogenphosphate [cytosol]

189. D-alanine diffusion extracellular to periplasm
   D-alanine [extracellular space] ⇌ D-alanine [periplasm]

190. D-Alanine Transport via Proton Symport, periplasmatic
   D-alanine [periplasm] + proton [periplasm] ⇌ D-alanine [cytosol] + proton [cytosol]

191. L-alanine diffusion extracellular to periplasm
   L-alanine [extracellular space] ⇌ L-alanine [periplasm]

192. Transport of Alanine via Pat4, periplasmatic
   L-alanine [periplasm] ⇌ L-alanine [cytosol]

193. L-alanine transport in via proton symport, periplasmatic
   L-alanine [periplasm] + proton [periplasm] → L-alanine [cytosol] + proton [cytosol]

194. Allantoin diffusion extracellular to periplasm
   Allantoin [extracellular space] ⇌ Allantoin [periplasm]

195. Allatoin transport in via proton symport, periplasmatic
   Allantoin [periplasm] + proton [periplasm] ⇌ Allantoin [cytosol] + proton [cytosol]

196. 4-Hydroxyalprazolam Glucuronide diffusion extracellular to periplasm
   4-Hydroxyalprazolam Glucuronide [extracellular space] ⇌ 4-Hydroxyalprazolam Glucuronide [periplasm]

197. Glucuronate transport in via proton symport 4-Hydroxyalprazolam Glucuronide, periplasmatic
   4-Hydroxyalprazolam Glucuronide [periplasm] + proton [periplasm] → 4-Hydroxyalprazolam Glucuronide [cytosol] + proton [cytosol]

198. beta-glucuronidase reaction product export 4-Hydroxyalprazolam, periplasmatic
   4-Hydroxyalprazolam [cytosol] → 4-Hydroxyalprazolam [periplasm]

199. 4-Hydroxyalprazolam diffusion extracellular to periplasm
   4-Hydroxyalprazolam [extracellular space] ⇌ 4-Hydroxyalprazolam [periplasm]

200. Alpha-Hydroxyalprazolam Glucuronide diffusion extracellular to periplasm
   Alpha-Hydroxyalprazolam Glucuronide [extracellular space] ⇌ Alpha-Hydroxyalprazolam Glucuronide [periplasm]

201. Glucuronate transport in via proton symport Alpha-Hydroxyalprazolam Glucuronide, periplasmatic
   Alpha-Hydroxyalprazolam Glucuronide [periplasm] + proton [periplasm] → Alpha-Hydroxyalprazolam Glucuronide [cytosol] + proton [cytosol]

202. beta-glucuronidase reaction product export Alpha-Hydroxyalprazolam, periplasmatic
   Alpha-Hydroxyalprazolam [cytosol] → Alpha-Hydroxyalprazolam [periplasm]

203. Alpha-Hydroxyalprazolam diffusion extracellular to periplasm
   Alpha-Hydroxyalprazolam [extracellular space] ⇌ Alpha-Hydroxyalprazolam [periplasm]

204. Desmethylalfentanil Glucuronide (AM14 Glucuronide) diffusion extracellular to periplasm
   Desmethylalfentanil Glucuronide (AM14 Glucuronide) [extracellular space] ⇌ Desmethylalfentanil Glucuronide (AM14 Glucuronide) [periplasm]

205. Glucuronate transport in via proton symport Desmethylalfentanil Glucuronide (AM14 Glucuronide), periplasmatic
   Desmethylalfentanil Glucuronide (AM14 Glucuronide) [periplasm] + proton [periplasm] → Desmethylalfentanil Glucuronide (AM14 Glucuronide) [cytosol] + proton [cytosol]

206. beta-glucuronidase reaction product export Desmethylalfentanil (AM14), periplasmatic
   Desmethylalfentanil (AM14) [cytosol] → Desmethylalfentanil (AM14) [periplasm]

207. Desmethylalfentanil (AM14) diffusion extracellular to periplasm
   Desmethylalfentanil (AM14) [extracellular space] ⇌ Desmethylalfentanil (AM14) [periplasm]

208. beta-glucuronidase reaction product export AM1c (cyclosporine), periplasmatic
   AM1c (cyclosporine) [cytosol] → AM1c (cyclosporine) [periplasm]

209. AM1c (cyclosporine) diffusion extracellular to periplasm
   AM1c (cyclosporine) [extracellular space] ⇌ AM1c (cyclosporine) [periplasm]

210. AM1c-glucuronide (cyclosporine) diffusion extracellular to periplasm
   AM1c-glucuronide (cyclosporine) [extracellular space] ⇌ AM1c-glucuronide (cyclosporine) [periplasm]

211. Glucuronate transport in via proton symport AM1c-glucuronide (cyclosporine), periplasmatic
   AM1c-glucuronide (cyclosporine) [periplasm] + proton [periplasm] → AM1c-glucuronide (cyclosporine) [cytosol] + proton [cytosol]

212. N-(4-Hydroxyphenyl)Propanamide Glucuronide (AM5 Glucuronide) diffusion extracellular to periplasm
   N-(4-Hydroxyphenyl)Propanamide Glucuronide (AM5 Glucuronide) [extracellular space] ⇌ N-(4-Hydroxyphenyl)Propanamide Glucuronide (AM5 Glucuronide) [periplasm]